Anaplerotic Reactions in Pseudomonas aeruginosa PAO1
Subsystem of pair3_60-190GAP (csiro/PLUM), a genome-scale metabolic model of Pseudomonas aeruginosa PAO1. It holds 5 reactions and 6 genes.
The model file names no subsystems; reactions are grouped by the subsystem or pathway that their identifiers have in BiGG, VMH, KEGG or MetaCyc, so a group may be only a fragment of its pathway.

- Isocitrate => Glyoxylate + Succinate in the cytosol. Isocitrate lyase (EC 4.1.3.1), encoded by aceA.
- Acetyl-CoA + Glyoxylate + H2O => Coenzyme A + H+ + L-Malate in the cytosol. malate synthase (EC 2.3.3.9), encoded by glcB.
- L-Malate + Nicotinamide adenine dinucleotide phosphate => CO2 + Nicotinamide adenine dinucleotide phosphate - reduced + Pyruvate in the cytosol. malic enzyme (NADP) (EC 1.1.1.40), encoded by PA5046 or PA3471.
- CO2 + H2O + Phosphoenolpyruvate => H+ + Oxaloacetate + Phosphate in the cytosol. phosphoenolpyruvate carboxylase (EC 4.1.1.31), encoded by ppc.
- ATP + Oxaloacetate => ADP + CO2 + Phosphoenolpyruvate in the cytosol. phosphoenolpyruvate carboxykinase (EC 4.1.1.49), encoded by pckA.